Organism: Rattus norvegicus
Category: Metabolic

Description:
A triglyceride (TG, triacylglycerol, TAG, or triacylglyceride) is an ester derived from glycerol and three fatty acids. Triglycerides are the main constituents of body fat in humans and other animals, as well as vegetable fat. They are also present in the blood to enable the bidirectional transference of adipose fat and blood glucose from the liver, and are a major component of human skin oils (Wikipedia). De novo biosynthesis of triglycerides is also known as the phosphatidic acid pathway, and it is mainly associated with the liver and adipose tissue. All membrane-localized enzymes are coloured dark green in the image. First, dihydroxyacetone phosphate (or glycerone phosphate) from glycolysis is used by the cytosolic enzyme glycerol-3-phosphate dehydrogenase [NAD(+)] to synthesize sn-glycerol 3-phosphate. Second, the mitochondrial outer membrane enzyme glycerol-3-phosphate acyltransferase esterifies an acyl-group to the sn-1 position of sn-glycerol 3-phosphate to form 1-acyl-sn-glycerol 3-phosphate (lysophosphatidic acid or LPA). The next three steps are localized to the endoplasmic reticulum membrane. The enzyme 1-acyl-sn-glycerol-3-phosphate acyltransferase converts LPA into phosphatidic acid (1,2-diacyl-sn-glycerol 3-phosphate) by esterifying an acyl-group to the sn-2 position of the glycerol backbone. Next, magnesium-dependent phosphatidate phosphatase catalyzes the conversion of phosphatidic acid into diacylglycerol. Last, the enzyme diacylglycerol O-acyltransferase synthesizes triacylglycerol from diacylglycerol and a fatty acyl-CoA.

Proteins:
Glycerol-3-phosphate dehydrogenase [NAD(+)] (Gpd1l, D3ZAP9); Glycerol-3-phosphate acyltransferase 2, mitochondrial (Gpat2, D3ZI76); 1-acylglycerol-3-phosphate O-acyltransferase 1; Lipin 2; Diacylglycerol O-acyltransferase 1 (Dgat1, Q9ERM3)

Metabolites:
Coenzyme A; DG(18:1(11Z)/18:4(6Z,9Z,12Z,15Z)/0:0); Dihydroxyacetone phosphate; Docosanoyl-CoA; Glycerol 3-phosphate; Hydrogen Ion; LPA(18:1(11Z)/0:0); NAD; NADH; PA(18:1(11Z)/18:4(6Z,9Z,12Z,15Z)); Phosphate; Stearidonoyl-CoA; TG(18:1(11Z)/18:4(6Z,9Z,12Z,15Z)/22:0); Water; cis-Vaccenoyl-CoA

Reactions:
1. NADH + Dihydroxyacetone phosphate + Hydrogen Ion => NAD + Glycerol 3-phosphate; enzyme: Glycerol-3-phosphate dehydrogenase [NAD(+)], cytoplasmic (Gpd1l)
2. Glycerol 3-phosphate + cis-Vaccenoyl-CoA => Coenzyme A + LPA(18:1(11Z)/0:0); enzyme: Glycerol-3-phosphate acyltransferase 2, mitochondrial (Gpat2)
3. Transport: LPA(18:1(11Z)/0:0) [Mitochondrial Outer Membrane] => LPA(18:1(11Z)/0:0) [Endoplasmic Reticulum Membrane]
4. Stearidonoyl-CoA + LPA(18:1(11Z)/0:0) => Coenzyme A + PA(18:1(11Z)/18:4(6Z,9Z,12Z,15Z)); enzyme: 1-acylglycerol-3-phosphate O-acyltransferase 1
5. Water + PA(18:1(11Z)/18:4(6Z,9Z,12Z,15Z)) => DG(18:1(11Z)/18:4(6Z,9Z,12Z,15Z)/0:0) + Phosphate; enzyme: Lipin 2
6. DG(18:1(11Z)/18:4(6Z,9Z,12Z,15Z)/0:0) + Docosanoyl-CoA => Coenzyme A + TG(18:1(11Z)/18:4(6Z,9Z,12Z,15Z)/22:0); enzyme: Diacylglycerol O-acyltransferase (Dgat1)

Linked pathways:
Glycolysis via Dihydroxyacetone phosphate

Pathway: De Novo Triacylglycerol Biosynthesis TG(18:1(11Z)/18:4(6Z,9Z,12Z,15Z)/22:0) (SMP0090232, PW091252)